A KEGG organism pathway
Organism: Petrimonas mucosa (Prokaryotes > Bacteria > Bacteroidota > Petrimonas)
Derived from the reference map by orthology, which does not show that the pathway is active here.

[Reaction sequence 1]
1) alpha-D-Glucose => alpha-D-Glucose 6-phosphate. ATP + alpha-D-Glucose <=> ADP + alpha-D-Glucose 6-phosphate (R01786, EC 2.7.1.2). Catalysed by glucokinase: glcK1 (ING2E5A_0340), glcK3 (ING2E5A_1496), glcK5 (ING2E5A_1807), ING2E5A_1977.
2) alpha-D-Glucose 6-phosphate <=> D-Fructose 6-phosphate (R13199, EC 5.3.1.9). Catalysed by glucose-6-phosphate isomerase: pgi (ING2E5A_0843).
3) D-Fructose 6-phosphate => D-Fructose 1,6-bisphosphate. ATP + D-Fructose 6-phosphate <=> ADP + D-Fructose 1,6-bisphosphate (R00756, EC 2.7.1.11). Catalysed by 6-phosphofructokinase 1: pfkA2 (ING2E5A_1047); ATP-dependent phosphofructokinase / diphosphate-dependent phosphofructokinase: pfkA3 (ING2E5A_0691).
4) D-Fructose 1,6-bisphosphate <=> Glycerone phosphate + D-Glyceraldehyde 3-phosphate (R01068, EC 4.1.2.13). Catalysed by fructose-bisphosphate aldolase, class II: fba (ING2E5A_1994).
5) Glycerone phosphate <=> D-Glyceraldehyde 3-phosphate. D-Glyceraldehyde 3-phosphate <=> Glycerone phosphate (R01015, EC 5.3.1.1). Catalysed by triosephosphate isomerase (TIM): tpiA_1 (ING2E5A_1262), tpiA_3 (ING2E5A_2781).
6) D-Glyceraldehyde 3-phosphate <=> 3-Phospho-D-glyceroyl phosphate. D-Glyceraldehyde 3-phosphate + Orthophosphate + NAD+ <=> 3-Phospho-D-glyceroyl phosphate + NADH + H+ (R01061, EC 1.2.1.12). Catalysed by glyceraldehyde 3-phosphate dehydrogenase (phosphorylating): GAPC (ING2E5A_1422).
7) 3-Phospho-D-glyceroyl phosphate <=> 3-Phospho-D-glycerate. ATP + 3-Phospho-D-glycerate <=> ADP + 3-Phospho-D-glyceroyl phosphate (R01512, EC 2.7.2.3). Catalysed by phosphoglycerate kinase: pgk (ING2E5A_2673).
8) 3-Phospho-D-glycerate <=> 2-Phospho-D-glycerate. 2-Phospho-D-glycerate <=> 3-Phospho-D-glycerate (R01518, EC 5.4.2.11, 5.4.2.12). Catalysed by 2,3-bisphosphoglycerate-dependent phosphoglycerate mutase: gpmA (ING2E5A_0464); 2,3-bisphosphoglycerate-independent phosphoglycerate mutase: apgM (ING2E5A_0098).
9) 2-Phospho-D-glycerate <=> Phosphoenolpyruvate. 2-Phospho-D-glycerate <=> Phosphoenolpyruvate + H2O (R00658, EC 4.2.1.11). Catalysed by enolase 1/2/3: eno (ING2E5A_2716).
10) Phosphoenolpyruvate => Pyruvate. ATP + Pyruvate <=> ADP + Phosphoenolpyruvate (R00200, EC 2.7.1.40). Catalysed by pyruvate kinase: pyk (ING2E5A_2665).

[Reaction sequence 2]
1) Acetyl-CoA + Oxaloacetate <=> Citrate. Citrate + CoA <=> Acetyl-CoA + H2O + Oxaloacetate (R00351, EC 2.3.3.1, 2.3.3.5). Catalysed by citrate synthase: gltA (ING2E5A_1114).
2) Citrate => Isocitrate. Citrate <=> cis-Aconitate + H2O (R01325, EC 4.2.1.3). Catalysed by aconitate hydratase: ACO2 (ING2E5A_1112). Then: Isocitrate <=> cis-Aconitate + H2O (R01900, EC 4.2.1.3). Catalysed by aconitate hydratase: ACO2. Alternatively: Citrate <=> Isocitrate (R01324, EC 4.2.1.3). Catalysed by aconitate hydratase: ACO2.
3) Isocitrate => 2-Oxoglutarate. Isocitrate + NADP+ <=> Oxalosuccinate + NADPH + H+ (R01899, EC 1.1.1.42). Catalysed by isocitrate dehydrogenase: icd1 (ING2E5A_1113), icd3 (ING2E5A_1115). Then: Oxalosuccinate <=> 2-Oxoglutarate + CO2 (R00268, EC 1.1.1.42). Catalysed by isocitrate dehydrogenase: icd1, icd3. Alternatively: Isocitrate + NADP+ <=> 2-Oxoglutarate + CO2 + NADPH + H+ (R00267, EC 1.1.1.42). Catalysed by isocitrate dehydrogenase: icd1, icd3.
4) 2-Oxoglutarate + Enzyme N6-(lipoyl)lysine => [Dihydrolipoyllysine-residue succinyltransferase] S-succinyldihydrolipoyllysine. 2-Oxoglutarate + Thiamin diphosphate <=> 3-Carboxy-1-hydroxypropyl-ThPP + CO2 (R00621, EC 1.2.4.2). Catalysed by 2-oxoglutarate dehydrogenase E1 component: sucA (ING2E5A_1055). Then: 3-Carboxy-1-hydroxypropyl-ThPP + Enzyme N6-(lipoyl)lysine <=> [Dihydrolipoyllysine-residue succinyltransferase] S-succinyldihydrolipoyllysine + Thiamin diphosphate (R03316, EC 1.2.4.2). Catalysed by 2-oxoglutarate dehydrogenase E1 component: sucA. Alternatively: 2-Oxoglutarate + Enzyme N6-(lipoyl)lysine <=> [Dihydrolipoyllysine-residue succinyltransferase] S-succinyldihydrolipoyllysine + CO2 (R01700, EC 1.2.4.2). Catalysed by 2-oxoglutarate dehydrogenase E1 component: sucA.
5) [Dihydrolipoyllysine-residue succinyltransferase] S-succinyldihydrolipoyllysine => Succinyl-CoA + Enzyme N6-(dihydrolipoyl)lysine. Succinyl-CoA + Enzyme N6-(dihydrolipoyl)lysine <=> CoA + [Dihydrolipoyllysine-residue succinyltransferase] S-succinyldihydrolipoyllysine (R02570, EC 2.3.1.61). Catalysed by 2-oxoglutarate dehydrogenase E2 component (dihydrolipoamide succinyltransferase): sucB (ING2E5A_1054).
6) Enzyme N6-(dihydrolipoyl)lysine => Enzyme N6-(lipoyl)lysine. Enzyme N6-(dihydrolipoyl)lysine + NAD+ <=> Enzyme N6-(lipoyl)lysine + NADH + H+ (R07618, EC 1.8.1.4). Catalysed by dihydrolipoyl dehydrogenase: pdhD1 (ING2E5A_1159), lpdA (ING2E5A_1266), acoL (ING2E5A_1492), pdhD3 (ING2E5A_1803).
- Alternative to steps 4-5: 2-Oxoglutarate <=> Succinyl-CoA. 2 Reduced ferredoxin + Succinyl-CoA + CO2 + 2 H+ <=> 2 Oxidized ferredoxin + 2-Oxoglutarate + CoA (R01197, EC 1.2.7.11, 1.2.7.3). Catalysed by 2-oxoglutarate/2-oxoacid ferredoxin oxidoreductase subunit alpha: vorB (ING2E5A_0962), korA (ING2E5A_1057); 2-oxoglutarate/2-oxoacid ferredoxin oxidoreductase subunit beta: vorA1 (ING2E5A_0963), korB (ING2E5A_1056); 2-oxoglutarate ferredoxin oxidoreductase subunit delta: ING2E5A_0961; 2-oxoglutarate ferredoxin oxidoreductase subunit gamma: vorA3 (ING2E5A_0964).
7) Succinyl-CoA <=> Succinate. ATP + Succinate + CoA <=> ADP + Orthophosphate + Succinyl-CoA (R00405, EC 6.2.1.5). Catalysed by succinyl-CoA synthetase alpha subunit: sucD (ING2E5A_0952); succinyl-CoA synthetase beta subunit: sucC (ING2E5A_0953).
8) Succinate <=> Fumarate. Quinone + Succinate <=> Hydroquinone + Fumarate (R02164, EC 1.3.5.1). Catalysed by succinate dehydrogenase flavoprotein subunit: sdhA (ING2E5A_3032); succinate dehydrogenase iron-sulfur subunit: ING2E5A_3033; succinate dehydrogenase cytochrome b subunit: ING2E5A_3031.
9) Fumarate <=> (S)-Malate. (S)-Malate <=> Fumarate + H2O (R01082, EC 4.2.1.2). Catalysed by fumarate hydratase, class I: fumA (ING2E5A_0662).
10) (S)-Malate <=> Oxaloacetate. (S)-Malate + NAD+ <=> Oxaloacetate + NADH + H+ (R00342, EC 1.1.1.37). Catalysed by malate dehydrogenase: mdh (ING2E5A_2725).

[Reaction sequence 3]
1) beta-D-Glucose 6-phosphate => D-Glucono-1,5-lactone 6-phosphate. beta-D-Glucose 6-phosphate + NADP+ <=> D-Glucono-1,5-lactone 6-phosphate + NADPH + H+ (R02736, EC 1.1.1.363, 1.1.1.49). Catalysed by glucose-6-phosphate 1-dehydrogenase: zwf (ING2E5A_1284). Alternatively: beta-D-Glucose 6-phosphate + NAD+ <=> D-Glucono-1,5-lactone 6-phosphate + NADH + H+ (R10907, EC 1.1.1.363). Catalysed by glucose-6-phosphate 1-dehydrogenase: zwf.
2) D-Glucono-1,5-lactone 6-phosphate => 6-Phospho-D-gluconate. D-Glucono-1,5-lactone 6-phosphate + H2O <=> 6-Phospho-D-gluconate (R02035, EC 3.1.1.31). Catalysed by 6-phosphogluconolactonase: pgl3 (ING2E5A_1285); 6-phosphogluconolactonase: pgl5 (ING2E5A_1484).
3) 6-Phospho-D-gluconate => D-Ribulose 5-phosphate. 6-Phospho-D-gluconate + NADP+ <=> D-Ribulose 5-phosphate + CO2 + NADPH + H+ (R01528, EC 1.1.1.44). Catalysed by 6-phosphogluconate dehydrogenase: gnd (ING2E5A_0405). Alternatively: 6-Phospho-D-gluconate + NAD+ <=> D-Ribulose 5-phosphate + CO2 + NADH + H+ (R10221, EC 1.1.1.343). Catalysed by 6-phosphogluconate dehydrogenase: gnd.

[Reaction sequence 4]
1) Glycine + Lipoylprotein <=> [Protein]-S8-aminomethyldihydrolipoyllysine + CO2 (R03425, EC 1.4.4.2). Catalysed by glycine cleavage system P protein (glycine dehydrogenase): gcvP (ING2E5A_1557).
2) [Protein]-S8-aminomethyldihydrolipoyllysine + Tetrahydrofolate <=> Dihydrolipoylprotein + 5,10-Methylenetetrahydrofolate + Ammonia (R04125, EC 2.1.2.10). Catalysed by glycine cleavage system T protein (aminomethyltransferase): gcvT (ING2E5A_2950).
3) Dihydrolipoylprotein => Lipoylprotein. Dihydrolipoylprotein + NAD+ <=> Lipoylprotein + NADH + H+ (R03815, EC 1.8.1.4). Catalysed by dihydrolipoyl dehydrogenase: pdhD1, lpdA, acoL, pdhD3.
4) From the substrate of step 2: Glycine + Tetrahydrofolate => Ammonia + 5,10-Methylenetetrahydrofolate. Glycine + Tetrahydrofolate + NAD+ <=> 5,10-Methylenetetrahydrofolate + Ammonia + CO2 + NADH + H+ (R01221, EC 1.4.1.27). Catalysed by glycine cleavage system P protein (glycine dehydrogenase): gcvP; dihydrolipoyl dehydrogenase: pdhD1, lpdA, acoL, pdhD3; glycine cleavage system T protein (aminomethyltransferase): gcvT; glycine cleavage system H protein: gcvH (ING2E5A_1193).

[Reaction sequence 5]
1) Pyruvate + Thiamin diphosphate => 2-(alpha-Hydroxyethyl)thiamine diphosphate. Pyruvate + Thiamin diphosphate <=> 2-(alpha-Hydroxyethyl)thiamine diphosphate + CO2 (R00014, EC 1.2.4.1). Catalysed by pyruvate dehydrogenase E1 component subunit alpha: acoA (ING2E5A_1489), pdhA (ING2E5A_1806); pyruvate dehydrogenase E1 component subunit beta: pdhB1 (ING2E5A_1490), pdhB3 (ING2E5A_1805).
2) 2-(alpha-Hydroxyethyl)thiamine diphosphate + Enzyme N6-(lipoyl)lysine <=> [Dihydrolipoyllysine-residue acetyltransferase] S-acetyldihydrolipoyllysine + Thiamin diphosphate (R03270, EC 1.2.4.1). Catalysed by pyruvate dehydrogenase E1 component subunit alpha: acoA, pdhA; pyruvate dehydrogenase E1 component subunit beta: pdhB1, pdhB3.
3) [Dihydrolipoyllysine-residue acetyltransferase] S-acetyldihydrolipoyllysine => Acetyl-CoA + Enzyme N6-(dihydrolipoyl)lysine. Acetyl-CoA + Enzyme N6-(dihydrolipoyl)lysine <=> CoA + [Dihydrolipoyllysine-residue acetyltransferase] S-acetyldihydrolipoyllysine (R02569, EC 2.3.1.12). Catalysed by pyruvate dehydrogenase E2 component (dihydrolipoyllysine-residue acetyltransferase): pdhC1 (ING2E5A_1158), dlaT (ING2E5A_1264), pdhC3 (ING2E5A_1491), pdhC5 (ING2E5A_1804).
- Alternative to steps 1-3: Pyruvate => Acetyl-CoA. Pyruvate + CoA + NAD+ <=> Acetyl-CoA + CO2 + NADH + H+ (R00209, EC 1.2.1.104). Catalysed by pyruvate dehydrogenase E1 component subunit alpha: acoA, pdhA; pyruvate dehydrogenase E1 component subunit beta: pdhB1, pdhB3; dihydrolipoyl dehydrogenase: pdhD1, lpdA, acoL, pdhD3; pyruvate dehydrogenase E2 component (dihydrolipoyllysine-residue acetyltransferase): pdhC1, dlaT, pdhC3, pdhC5. Alternatively: 2 Reduced ferredoxin + Acetyl-CoA + CO2 + 2 H+ <=> 2 Oxidized ferredoxin + Pyruvate + CoA (R01196, EC 1.2.7.1, 1.2.7.11). Catalysed by 2-oxoglutarate/2-oxoacid ferredoxin oxidoreductase subunit alpha: vorB, korA; 2-oxoglutarate/2-oxoacid ferredoxin oxidoreductase subunit beta: vorA1, korB; pyruvate-ferredoxin/flavodoxin oxidoreductase: nifJ (ING2E5A_2667). Alternatively: Pyruvate + CoA + Oxidized flavodoxin <=> Acetyl-CoA + CO2 + Reduced flavodoxin (R10866, EC 1.2.8.1). Catalysed by pyruvate-ferredoxin/flavodoxin oxidoreductase: nifJ.
4) Enzyme N6-(dihydrolipoyl)lysine => Enzyme N6-(lipoyl)lysine. Reaction R07618 (pdhD1, lpdA, acoL, pdhD3), as in step 6 of reaction sequence 2.

[Reaction sequence 6]
1) L-Serine => O-Acetyl-L-serine. L-Serine + Acetyl-CoA <=> O-Acetyl-L-serine + CoA (R00586, EC 2.3.1.30). Catalysed by serine O-acetyltransferase: srpH (ING2E5A_2469).
2) O-Acetyl-L-serine + Hydrogen sulfide => L-Cysteine. O-Acetyl-L-serine + Hydrogen sulfide <=> L-Cysteine + Acetate (R00897, EC 2.5.1.47). Catalysed by cysteine synthase: cysK (ING2E5A_2468).

[Reaction sequence 7]
1) Acetyl-CoA <=> Acetyl phosphate. Acetyl-CoA + Orthophosphate <=> CoA + Acetyl phosphate (R00230, EC 2.3.1.8). Catalysed by phosphate acetyltransferase: pta (ING2E5A_0730).
2) Acetyl phosphate <=> Acetate. ATP + Acetate <=> ADP + Acetyl phosphate (R00315, EC 2.7.2.1). Catalysed by acetate kinase: ackA (ING2E5A_0728).

[Reaction sequence 8]
1) (S)-Malate <=> Pyruvate + CO2. (S)-Malate + NADP+ <=> Pyruvate + CO2 + NADPH + H+ (R00216, EC 1.1.1.40). Catalysed by malate dehydrogenase (oxaloacetate-decarboxylating)(NADP+): maeB (ING2E5A_2598).
2) Pyruvate => Phosphoenolpyruvate. ATP + Pyruvate + Orthophosphate <=> AMP + Phosphoenolpyruvate + Diphosphate (R00206, EC 2.7.9.1). Catalysed by pyruvate, orthophosphate dikinase: ppdK (ING2E5A_3022).

[Reaction sequence 9 (genes listed for only part of it)]
1) beta-D-Glucose 6-phosphate => D-Glucono-1,5-lactone 6-phosphate. Reaction R02736 (zwf), as in step 1 of reaction sequence 3. Alternatively: Reaction R10907 (zwf), as in step 1 of reaction sequence 3.
2) D-Glucono-1,5-lactone 6-phosphate => 6-Phospho-D-gluconate. Reaction R02035 (pgl3, pgl5), as in step 2 of reaction sequence 3.
3) 6-Phospho-D-gluconate => D-Ribulose 5-phosphate. Reaction R01528 (gnd), as in step 3 of reaction sequence 3. Alternatively: Reaction R10221 (gnd), as in step 3 of reaction sequence 3.
4) D-Ribulose 5-phosphate <=> D-Xylulose 5-phosphate (R01529, EC 5.1.3.1). Catalysed by ribulose-phosphate 3-epimerase: rpe (ING2E5A_3086).
5) From the product of step 3: D-Ribulose 5-phosphate <=> D-Ribose 5-phosphate. D-Ribose 5-phosphate <=> D-Ribulose 5-phosphate (R01056, EC 5.3.1.6). Catalysed by ribose 5-phosphate isomerase B: rpiB (ING2E5A_1632).
6) D-Ribose 5-phosphate + D-Xylulose 5-phosphate <=> Sedoheptulose 7-phosphate + D-Glyceraldehyde 3-phosphate. Sedoheptulose 7-phosphate + D-Glyceraldehyde 3-phosphate <=> D-Ribose 5-phosphate + D-Xylulose 5-phosphate (R01641, EC 2.2.1.1). Catalysed by transketolase: cbbT (ING2E5A_1631).
7) Sedoheptulose 7-phosphate + D-Glyceraldehyde 3-phosphate <=> D-Erythrose 4-phosphate + D-Fructose 6-phosphate. Reaction R08575. No gene is listed for this step.
8) D-Erythrose 4-phosphate + D-Xylulose 5-phosphate <=> D-Fructose 6-phosphate + D-Glyceraldehyde 3-phosphate. D-Fructose 6-phosphate + D-Glyceraldehyde 3-phosphate <=> D-Erythrose 4-phosphate + D-Xylulose 5-phosphate (R01067, EC 2.2.1.1). Catalysed by transketolase: cbbT.
9) D-Fructose 6-phosphate <=> alpha-D-Glucose 6-phosphate. Reaction R13199 (pgi), as in step 2 of reaction sequence 1.
10) alpha-D-Glucose 6-phosphate <=> beta-D-Glucose 6-phosphate (R02739, EC 5.3.1.9). Catalysed by glucose-6-phosphate isomerase: pgi.

[Reaction sequence 10 (genes listed for only part of it)]
1) D-Gluconic acid => 2-Dehydro-3-deoxy-D-gluconate. Reaction R01538. No gene is listed for this step.
2) 2-Dehydro-3-deoxy-D-gluconate => 2-Dehydro-3-deoxy-6-phospho-D-gluconate. ATP + 2-Dehydro-3-deoxy-D-gluconate <=> ADP + 2-Dehydro-3-deoxy-6-phospho-D-gluconate (R01541, EC 2.7.1.45). Catalysed by 2-dehydro-3-deoxygluconokinase: kdgK1 (ING2E5A_0404), kdgK3 (ING2E5A_1295).
3) 2-Dehydro-3-deoxy-6-phospho-D-gluconate <=> D-Glyceraldehyde 3-phosphate + Pyruvate (R05605, EC 4.1.2.14). Catalysed by 2-dehydro-3-deoxyphosphogluconate aldolase / (4S)-4-hydroxy-2-oxoglutarate aldolase: kdgA (ING2E5A_1294).
4) D-Glyceraldehyde 3-phosphate <=> 3-Phospho-D-glyceroyl phosphate. Reaction R01061 (GAPC), as in step 6 of reaction sequence 1.
5) 3-Phospho-D-glyceroyl phosphate <=> 3-Phospho-D-glycerate. Reaction R01512 (pgk), as in step 7 of reaction sequence 1.

[Reaction sequence 11]
1) Propanoyl-CoA => (S)-Methylmalonyl-CoA. ATP + Propanoyl-CoA + HCO3- <=> ADP + Orthophosphate + (S)-Methylmalonyl-CoA (R01859, EC 6.4.1.3). Catalysed by propionyl-CoA carboxylase beta subunit: pccB_3 (ING2E5A_1864).
2) (S)-Methylmalonyl-CoA => (R)-Methylmalonyl-CoA. (R)-Methylmalonyl-CoA <=> (S)-Methylmalonyl-CoA (R02765, EC 5.1.99.1). Catalysed by methylmalonyl-CoA/ethylmalonyl-CoA epimerase: ING2E5A_1046.
3) (R)-Methylmalonyl-CoA <=> Succinyl-CoA (R00833, EC 5.4.99.2). Catalysed by methylmalonyl-CoA mutase: mutA (ING2E5A_1515), mutB (ING2E5A_1517).

[Reaction sequence 12 (genes listed for only part of it)]
1) 3-Phospho-D-glycerate => 3-Phosphonooxypyruvate. 3-Phospho-D-glycerate + NAD+ <=> 3-Phosphonooxypyruvate + NADH + H+ (R01513, EC 1.1.1.95). Catalysed by D-3-phosphoglycerate dehydrogenase / 2-oxoglutarate reductase: PGDH1 (ING2E5A_1867), ING2E5A_2528.
2) 3-Phosphonooxypyruvate => O-Phospho-L-serine. O-Phospho-L-serine + 2-Oxoglutarate <=> 3-Phosphonooxypyruvate + L-Glutamate (R04173, EC 2.6.1.52). Catalysed by phosphoserine aminotransferase: serC (ING2E5A_2527).
3) O-Phospho-L-serine => L-Serine. Reaction R00582. No gene is listed for this step.

[Further reactions]
- (2S)-Ethylmalonyl-CoA <=> (2R)-Ethylmalonyl-CoA (R09979, EC 5.1.99.1). Catalysed by methylmalonyl-CoA/ethylmalonyl-CoA epimerase: ING2E5A_1046.
- D-Erythrose 4-phosphate + Glycerone phosphate => Sedoheptulose 1,7-bisphosphate. Sedoheptulose 1,7-bisphosphate <=> Glycerone phosphate + D-Erythrose 4-phosphate (R01829, EC 4.1.2.13). Catalysed by fructose-bisphosphate aldolase, class II: fba.
- Pyruvate => Oxaloacetate. ATP + Pyruvate + HCO3- <=> ADP + Orthophosphate + Oxaloacetate (R00344, EC 6.4.1.1). Catalysed by pyruvate carboxylase subunit B: pycB1 (ING2E5A_0270), pycB3 (ING2E5A_1826).
- Hydrogen peroxide => Oxygen. 2 Hydrogen peroxide <=> Oxygen + 2 H2O (R00009, EC 1.11.1.6). Catalysed by catalase: katA (ING2E5A_2016).
- Glycine => L-Serine. 5,10-Methylenetetrahydrofolate + Glycine + H2O <=> Tetrahydrofolate + L-Serine (R00945, EC 2.1.2.1). Catalysed by glycine hydroxymethyltransferase: glyA_1 (ING2E5A_0858), glyA_3 (ING2E5A_2556).
- D-Glycerate => 2-Phospho-D-glycerate. D-Glycerate + ATP <=> 2-Phospho-D-glycerate + ADP (R08572, EC 2.7.1.165). Catalysed by glycerate 2-kinase: gck (ING2E5A_1141).
- Acetate => Acetyl-CoA. ATP + Acetate + CoA <=> AMP + Diphosphate + Acetyl-CoA (R00235, EC 6.2.1.1). Catalysed by acetyl-CoA synthetase: Acsm3 (ING2E5A_2319).
- Formate + Tetrahydrofolate => 10-Formyltetrahydrofolate. Tetrahydrofolate + Formate + ATP <=> ADP + Orthophosphate + 10-Formyltetrahydrofolate (R00943, EC 6.3.4.3). Catalysed by formate--tetrahydrofolate ligase: fhs (ING2E5A_1472).
- 10-Formyltetrahydrofolate => 5,10-Methenyltetrahydrofolate. 5,10-Methenyltetrahydrofolate + H2O <=> 10-Formyltetrahydrofolate + H+ (R01655, EC 3.5.4.9). Catalysed by methylenetetrahydrofolate dehydrogenase (NADP+) / methenyltetrahydrofolate cyclohydrolase: folD (ING2E5A_2206).
- 5,10-Methenyltetrahydrofolate => 5,10-Methylenetetrahydrofolate. 5,10-Methylenetetrahydrofolate + NADP+ <=> 5,10-Methenyltetrahydrofolate + NADPH (R01220, EC 1.5.1.5). Catalysed by methylenetetrahydrofolate dehydrogenase (NADP+) / methenyltetrahydrofolate cyclohydrolase: folD.
- 5,10-Methylenetetrahydrofolate => 5-Methyltetrahydrofolate. 5-Methyltetrahydrofolate + NAD+ <=> 5,10-Methylenetetrahydrofolate + NADH + H+ (R07168, EC 1.5.1.54). Catalysed by methylenetetrahydrofolate reductase (NADH): metF (ING2E5A_1323).
- Oxaloacetate => Phosphoenolpyruvate. ATP + Oxaloacetate <=> ADP + Phosphoenolpyruvate + CO2 (R00341, EC 4.1.1.49). Catalysed by phosphoenolpyruvate carboxykinase (ATP): pckA (ING2E5A_0390).
- D-Ribose 5-phosphate <=> 5-Phospho-alpha-D-ribose 1-diphosphate. ATP + D-Ribose 5-phosphate <=> AMP + 5-Phospho-alpha-D-ribose 1-diphosphate (R01049, EC 2.7.6.1). Catalysed by ribose-phosphate pyrophosphokinase: prs (ING2E5A_1872).
- (Z)-But-2-ene-1,2,3-tricarboxylate <=> (2S,3R)-3-Hydroxybutane-1,2,3-tricarboxylate. (2S,3R)-3-Hydroxybutane-1,2,3-tricarboxylate <=> (Z)-But-2-ene-1,2,3-tricarboxylate + H2O (R04425, EC 4.2.1.99). Catalysed by aconitate hydratase A / 2-methylisocitrate dehydratase: ACO2.
- (S)-3-Hydroxybutanoyl-CoA <=> Acetoacetyl-CoA. (S)-3-Hydroxybutanoyl-CoA + NADP+ <=> Acetoacetyl-CoA + NADPH + H+ (R01976, EC 1.1.1.157). Catalysed by 3-hydroxybutyryl-CoA dehydrogenase: hbd (ING2E5A_0729).
- 2-Oxoglutarate => Succinyl-CoA. 2-Oxoglutarate + CoA + NAD+ <=> Succinyl-CoA + CO2 + NADH + H+ (R08549, EC 1.2.1.105). Catalysed by 2-oxoglutarate dehydrogenase E1 component: sucA; dihydrolipoyl dehydrogenase: pdhD1, lpdA, acoL, pdhD3; 2-oxoglutarate dehydrogenase E2 component (dihydrolipoamide succinyltransferase): sucB.
- alpha-D-Glucose 6-phosphate <=> beta-D-Fructose 6-phosphate (R02740, EC 5.3.1.9). Catalysed by glucose-6-phosphate isomerase: pgi.
- L-Serine => Ammonia + Pyruvate. L-Serine <=> Pyruvate + Ammonia (R00220, EC 4.3.1.17). Catalysed by L-serine dehydratase: sdaA (ING2E5A_1719).
- D-Glucono-1,5-lactone => D-Gluconic acid. D-Glucono-1,5-lactone + H2O <=> D-Gluconic acid (R01519, EC 3.1.1.17). Catalysed by gluconolactonase: gnl (ING2E5A_0045).

This pathway is Carbon metabolism - Petrimonas mucosa.
KEGG pathway pmuc01200
Class: Pathway map

Carbon metabolism is the most basic aspect of life. This map presents an overall view of central carbon metabolism, where the number of carbons is shown for each compound denoted by a circle, excluding a cofactor (CoA, CoM, THF, or THMPT) that is replaced by an asterisk. The map contains carbon utilization pathways of glycolysis (map00010), pentose phosphate pathway (map00030), and citrate cycle (map00020), and six known carbon fixation pathways (map00710 and map00720) as well as some pathways of methane metabolism (map00680). The six carbon fixation pathways are: (1) reductive pentose phosphate cycle (Calvin cycle) in plants and cyanobacteria that perform oxygenic photosynthesis, (2) reductive citrate cycle in photosynthetic green sulfur bacteria and some chemolithoautotrophs, (3) 3-hydroxypropionate bi-cycle in photosynthetic green nonsulfur bacteria, two variants of 4-hydroxybutyrate pathways in Crenarchaeota called (4) hydroxypropionate-hydroxybutyrate cycle and (5) dicarboxylate-hydroxybutyrate cycle, and (6) reductive acetyl-CoA pathway in methanogenic bacteria.

[Modules complete in this genome]
- Cysteine biosynthesis, serine => cysteine (M00021)
- Citrate cycle, first carbon oxidation, oxaloacetate => 2-oxoglutarate (M00010)
- Citrate cycle, second carbon oxidation, 2-oxoglutarate => oxaloacetate (M00011)
- Glycolysis, core module involving three-carbon compounds (M00002)
- PRPP biosynthesis, ribose-5P => PRPP (M00005)
- Pentose phosphate pathway, oxidative phase, glucose-6P => ribulose-5P (M00006)
- Glycolysis (Embden-Meyerhof pathway), glucose => pyruvate (M00001)
- Citrate cycle (TCA cycle, Krebs cycle) (M00009)
- Glycine cleavage system (M00621)
- Phosphate acetyltransferase-acetate kinase pathway, acetyl-CoA => acetate (M00579)
- Pyruvate oxidation, pyruvate => acetyl-CoA (M00307)
- CAM (Crassulacean acid metabolism), light (M00169)
